Glycine and Serine Metabolism in an organism or community that the file does not name
Subsystem of bin.2.orig (franciscozorrilla/metaGEM), a genome-scale metabolic model of an organism or community that the file does not name. It holds 8 reactions and 2 genes.
The model file names no subsystems; reactions are grouped by the subsystem or pathway that their identifiers have in BiGG, VMH, KEGG or MetaCyc, so a group may be only a fragment of its pathway.

reaction | equation | compartment | EC | gene rule | PMID
D-serine dehydrogenase | NADP+ + D-Serine <-> 2-Aminomalonate semialdehyde + H+ + NADPH | cytosol | - | NODE_2847_length_1888_cov_3_081833 | -
L-serine dehydrogenase | NADP+ + L-Serine <-> 2-Aminomalonate semialdehyde + H+ + NADPH | cytosol | 1.1.1.276 | NODE_2847_length_1888_cov_3_081833 | -
Phosphoglycerate dehydrogenase | 3-Phospho-D-glycerate + NAD+ -> 3-Phosphohydroxypyruvate + H+ + NADH | cytosol | 1.1.1.95 | NODE_135_length_18362_cov_5_030043 | -
Phosphoserine transaminase | 3-Phosphohydroxypyruvate + L-Glutamate -> 2-Oxoglutarate + O-Phospho-L-serine | cytosol | 2.6.1.52 | - | -
Phosphoserine phosphatase (L-serine) | H2O + O-Phospho-L-serine -> Phosphate + L-Serine | cytosol | 3.1.3.3 | - | -
Glycine hydroxymethyltransferase, reversible | L-Serine + 5,6,7,8-Tetrahydrofolate <-> Glycine + H2O + 5,10-Methylenetetrahydrofolate | cytosol | 2.1.2.1 | - | -
Glycine C-acetyltransferase | Acetyl-CoA + Glycine <-> L-2-Amino-3-oxobutanoate + CoA | cytosol | 2.3.1.37 | - | -
D-serine deaminase | D-Serine -> Ammonium + Pyruvate | cytosol | 4.3.1.18 | - | -

Genes: NODE_2847_length_1888_cov_3_081833, NODE_135_length_18362_cov_5_030043